# Glycerolipid metabolism - Leptospira biflexa serovar Patoc Patoc 1 (Ames)
KEGG pathway lbf00561
Organism: Leptospira biflexa serovar Patoc Patoc 1 (Ames) (Prokaryotes > Bacteria > Spirochaetota > Leptospira)
Derived from the reference map by orthology, which does not show that the pathway is active here.
Class: Metabolism > Lipid metabolism

Acylglycerol degradation (module M00098, partly present)
Step 1: Triacylglycerol => 1,2-Diacyl-sn-glycerol. Triacylglycerol + H2O <=> 1,2-Diacyl-sn-glycerol + Fatty acid (R02250, EC 3.1.1.3). Catalysed by triacylglycerol lipase: LBF_0750, LBF_0752, LBF_0853.
Step 2: 1,2-Diacyl-sn-glycerol => 1-Acylglycerol. 1,2-Diacyl-sn-glycerol + H2O <=> 1-Acylglycerol + Fatty acid (R02687, EC 3.1.1.3). Catalysed by triacylglycerol lipase: LBF_0750, LBF_0752, LBF_0853.
Step 3: 1-Acylglycerol => Glycerol. Reaction R01351. No gene is listed for this step.

Further reactions
1-Acyl-sn-glycerol 3-phosphate => Phosphatidate. Phosphatidate + CoA <=> 1-Acyl-sn-glycerol 3-phosphate + Acyl-CoA (R02241, EC 2.3.1.51). Catalysed by 1-acyl-sn-glycerol-3-phosphate acyltransferase: LBF_3085.
Glycerol => sn-Glycerol 3-phosphate. ATP + Glycerol <=> ADP + sn-Glycerol 3-phosphate (R00847, EC 2.7.1.30). Catalysed by glycerol kinase: glpK-1 (LBF_1269).
Acyl phosphate + sn-Glycerol 3-phosphate => 1-Acyl-sn-glycerol 3-phosphate. Acyl phosphate + sn-Glycerol 3-phosphate <=> 1-Acyl-sn-glycerol 3-phosphate + Orthophosphate (R12241, EC 2.3.1.275). Catalysed by acyl phosphate:glycerol-3-phosphate acyltransferase: LBF_1359.
Digalactosyl-diacylglycerol => 1,2-Diacyl-3-beta-D-galactosyl-sn-glycerol. Digalactosyl-diacylglycerol + H2O <=> 1,2-Diacyl-3-beta-D-galactosyl-sn-glycerol + D-Galactose (R04470, EC 3.2.1.22). Catalysed by alpha-galactosidase: LBF_0747.
D-Glyceraldehyde <=> D-Glycerate. D-Glyceraldehyde + NAD+ + H2O <=> D-Glycerate + NADH + H+ (R01752, EC 1.2.1.3). Catalysed by aldehyde dehydrogenase (NAD+): LBF_2843.
D-Glycerate => 2-Phospho-D-glycerate. D-Glycerate + ATP <=> 2-Phospho-D-glycerate + ADP (R08572, EC 2.7.1.165). Catalysed by glycerate 2-kinase: LBF_2384.
